De Novo Triacylglycerol Biosynthesis TG(8:0/i-19:0/i-20:0) (SMP0110353, PW111396)

Organism: Bos taurus
Category: Metabolic

Reactions:
1. NADH + Dihydroxyacetone phosphate + Hydrogen Ion => NAD + Glycerol 3-phosphate; catalyst: Glycerol-3-phosphate dehydrogenase [NAD(+)], cytoplasmic (GPD1)
2. Octanoyl-CoA + Glycerol 3-phosphate => Coenzyme A + LPA(8:0/0:0); catalyst: Dihydroxyacetone phosphate acyltransferase (GNPAT)
3. Transport: LPA(8:0/0:0) [Mitochondrial Outer Membrane] => LPA(8:0/0:0) [Endoplasmic Reticulum Membrane]
4. LPA(8:0/0:0) + Isononadecanoyl-CoA => Coenzyme A + PA(8:0/i-19:0); catalyst: 1-acyl-sn-glycerol-3-phosphate acyltransferase alpha (AGPAT1)
5. Water + PA(8:0/i-19:0) => DG(8:0/i-19:0/0:0) + Phosphate; catalyst: Lipin 1 (LPIN1)
6. DG(8:0/i-19:0/0:0) + Isoeicosanoyl-CoA => Coenzyme A + TG(8:0/i-19:0/i-20:0); catalyst: Diacylglycerol O-acyltransferase 1 (DGAT1)

Linked pathways:
Glycolysis via Dihydroxyacetone phosphate

Proteins:
Glycerol-3-phosphate dehydrogenase [NAD(+)], cytoplasmic (GPD1, Q5EA88); Dihydroxyacetone phosphate acyltransferase (GNPAT, A4IF87); Lipin 1 (LPIN1, E1BPE8); Diacylglycerol O-acyltransferase 1 (DGAT1, Q8MK44); 1-acyl-sn-glycerol-3-phosphate acyltransferase alpha (AGPAT1, Q95JH2)

Metabolites:
Coenzyme A; DG(8:0/i-19:0/0:0); Dihydroxyacetone phosphate; Glycerol 3-phosphate; Hydrogen Ion; Isoeicosanoyl-CoA; Isononadecanoyl-CoA; LPA(8:0/0:0); NAD; NADH; Octanoyl-CoA; PA(8:0/i-19:0); Phosphate; TG(8:0/i-19:0/i-20:0); Water

Summary:
A triglyceride (TG, triacylglycerol, TAG, or triacylglyceride) is an ester derived from glycerol and three fatty acids. Triglycerides are the main constituents of body fat in humans and other animals, as well as vegetable fat. They are also present in the blood to enable the bidirectional transference of adipose fat and blood glucose from the liver, and are a major component of human skin oils (Wikipedia). De novo biosynthesis of triglycerides is also known as the phosphatidic acid pathway, and it is mainly associated with the liver and adipose tissue. All membrane-localized enzymes are coloured dark green in the image. First, dihydroxyacetone phosphate (or glycerone phosphate) from glycolysis is used by the cytosolic enzyme glycerol-3-phosphate dehydrogenase [NAD(+)] to synthesize sn-glycerol 3-phosphate. Second, the mitochondrial outer membrane enzyme glycerol-3-phosphate acyltransferase esterifies an acyl-group to the sn-1 position of sn-glycerol 3-phosphate to form 1-acyl-sn-glycerol 3-phosphate (lysophosphatidic acid or LPA). The next three steps are localized to the endoplasmic reticulum membrane. The enzyme 1-acyl-sn-glycerol-3-phosphate acyltransferase converts LPA into phosphatidic acid (1,2-diacyl-sn-glycerol 3-phosphate) by esterifying an acyl-group to the sn-2 position of the glycerol backbone. Next, magnesium-dependent phosphatidate phosphatase catalyzes the conversion of phosphatidic acid into diacylglycerol. Last, the enzyme diacylglycerol O-acyltransferase synthesizes triacylglycerol from diacylglycerol and a fatty acyl-CoA.